Path2Models BMID000000142777: Taurine and hypotaurine metabolism
Organism: Yersinia pestis bv. Medievalis (strain Harbin 35)
5 reactions and 7 genes.
The model assigns no subsystems; reactions are grouped by the KEGG pathway of their KEGG reaction, so a group may be only a fragment of its pathway. Arrows are two-way because the pipeline did not curate directions.

1. Taurine, 2-oxoglutarate:O2 oxidoreductase (sulfite-forming) (MNXR4987_i), EC 1.14.11.17
   CO(2) + ammonioacetaldehyde + succinate(2-) + HSO(3)(-) <=> 2-oxoglutarate + taurine + dioxygen  (intracellular)
   Genes: YPC_0122

2. L-glutamate:NAD+ oxidoreductase (deaminating) (MNXR32818_i), EC 1.4.1.2, 1.4.1.3, 1.4.1.4
   H2O + NAD(+) + L-glutamate <=> H(+) + NADH(2-) + NH4(+) + 2-oxoglutarate  (intracellular)
   Genes: YPC_4477 or YPC_4270 or YPC_4271

3. L-Alanine:NAD+ oxidoreductase (deaminating) (MNXR621_i), EC 1.4.1.1
   H2O + L-alanine zwitterion + NAD(+) <=> H(+) + NADH(2-) + NH4(+) + pyruvate  (intracellular)
   Genes: YPC_1556

4. acetyl-CoA:phosphate acetyltransferase (MNXR4502_i), EC 2.3.1.8
   CoA + acetyl phosphate(2-) <=> acetyl-CoA(4-) + phosphate  (intracellular)
   Genes: YPC_1545

5. ATP:acetate phosphotransferase (MNXR390_i), EC 2.7.2.1, 2.7.2.15
   acetyl phosphate(2-) + ADP <=> acetate + ATP  (intracellular)
   Genes: YPC_1547

Genes: YPC_0122, YPC_1545, YPC_1547, YPC_4477, YPC_4270, YPC_4271, YPC_1556